genome-scale metabolic model for Pseudomonas aeruginosa PAO1 (medeirosfilho1/Integration-paeruginosa): SPONTANEOUS
Organism: Pseudomonas aeruginosa PAO1
5 reactions and 1 gene.

1. 2-Aminoadipate 6-semialdehyde (rxn01664), EC 1.4.1.18
   H2O + H+ + delta1-Piperideine-6-L-carboxylate → 2-Aminoadipate 6-semialdehyde  (cytosol)
   Genes: none (spontaneous)
   Note: PROTEIN_ASSOCIATION: SPONTANEOUS
PROTEIN_CLASS: Spontaneous
SOURCE: Opt208964
DGR: 12.5
DGR_ERROR: 1.19
KEGG: R02317
METACYC: RXN-8173.c
BIGG: AADSACYCL
IMO1056: null
KEGG_PATHWAY: Tropane, piperidine and pyridine alkaloid biosynthesis
METACYC_PATHWAY: Amino-Acid-Biosynthesis|Amino-Acid-Degradation|Biosynthesis|Degradation|IND-AMINO-ACID-SYN|LYSINE-AMINOAD-PWY|LYSINE-DEG|LYSINE-DEG1-PWY|LYSINE-SYN|PWY-5298|PWY-5314|PWY-5324|PWY-5327
MODELSEED_PATHWAY: Scenario:Lysine degradation/Lysine to Aminoadipate
REFERENCES: null

2. H2S transport via diffusion (periplasm) (rxn08689)
   H2S [cytosol] ⇌ H2S [periplasm]
   Genes: null
   Note: PROTEIN_ASSOCIATION: null
PROTEIN_CLASS: null
SOURCE: Curation
DGR: 0
DGR_ERROR: 2
KEGG: null
METACYC: null
BIGG: H2St1pp
IMO1056: null
KEGG_PATHWAY: null
METACYC_PATHWAY: null
MODELSEED_PATHWAY: null
REFERENCES: null

3. RXN-8243 (rxn99804)
   H2O2 + 2-Oxo-6-aminocaproate → H2O + CO2 + 5-Aminopentanoate  (cytosol)
   Genes: null
   Note: PROTEIN_ASSOCIATION: null
PROTEIN_CLASS: null
SOURCE: Curation
DGR: -91.007
DGR_ERROR: 1
KEGG: null
METACYC: RXN-8243
BIGG: null
IMO1056: null
KEGG_PATHWAY: null
METACYC_PATHWAY: null
MODELSEED_PATHWAY: null
REFERENCES: null

4. RXN-15121 (rxn99819)
   2-Aminobut-2-enoate → 2-Iminobutanoate  (cytosol)
   Genes: null
   Note: PROTEIN_ASSOCIATION: null
PROTEIN_CLASS: null
SOURCE: Curation
DGR: null
DGR_ERROR: null
KEGG: R11101
METACYC: RXN-15121
BIGG: null
IMO1056: null
KEGG_PATHWAY: L-methionine degradation II
METACYC_PATHWAY: null
MODELSEED_PATHWAY: null
REFERENCES: null

5. RXN-15123 (rxn99820)
   H2O + H+ + 2-Iminobutanoate → NH3 + 2-Oxobutyrate  (cytosol)
   Genes: null
   Note: PROTEIN_ASSOCIATION: null
PROTEIN_CLASS: 3.5.99.-
SOURCE: Curation
DGR: 30.33699
DGR_ERROR: 1
KEGG: R11098
METACYC: RXN-15123
BIGG: null
IMO1056: null
KEGG_PATHWAY: L-methionine degradation II
METACYC_PATHWAY: null
MODELSEED_PATHWAY: null
REFERENCES: null